One subsystem of Lactobacillus brevis BSO 464 (Tjmoutinho/Lactobacillus), a genome-scale metabolic model of Levilactobacillus brevis BSO 464: 9 reactions and 9 genes.
The model file names no subsystems; reactions are grouped by the subsystem or pathway that their identifiers have in BiGG, VMH, KEGG or MetaCyc, so a group may be only a fragment of its pathway.

1. ATP:(R)-mevalonate 5-phosphotransferase, EC 2.7.1.36
   ATP + Mevalonic acid <-> ADP + H+ + 5-phosphomevalonate  (cytosol)
   Genes: 1334191_._3_._peg_._649 or 1334191_._3_._peg_._2225

2. ATP:(R)-5-phosphomevalonate phosphotransferase, EC 2.7.4.2
   ATP + H+ + 5-phosphomevalonate <-> ADP + 5-diphosphomevalonate  (cytosol)
   Genes: 1334191_._3_._peg_._647

3. ATP:(R)-5-diphosphomevalonate carboxy-lyase (adding ATP; isopentenyl-diphosphate-forming), EC 4.1.1.33
   ATP + 5-diphosphomevalonate -> ADP + Phosphate + CO2 + Isopentenyldiphosphate  (cytosol)
   Genes: 1334191_._3_._peg_._648

4. trans,trans-Farnesyl-diphosphate:isopentenyl-diphosphate farnesyltranstransferase, EC 2.5.1.29
   Isopentenyldiphosphate + Farnesyldiphosphate -> PPi + H+ + Geranylgeranyl diphosphate  (cytosol)
   Genes: 1334191_._3_._peg_._1129

5. Isopentenyl-diphosphate delta3-delta2-isomerase, EC 5.3.3.2
   Isopentenyldiphosphate <-> DMAPP  (cytosol)
   Genes: 1334191_._3_._peg_._646

6. Dimethylallyl-diphosphate:isopentenyl-diphosphate, EC 2.5.1.1
   Isopentenyldiphosphate + DMAPP -> PPi + H+ + Geranyldiphosphate  (cytosol)
   Genes: 1334191_._3_._peg_._554

7. Geranyl-diphosphate:isopentenyl-diphosphate geranyltrans-transferase, EC 2.5.1.10
   Isopentenyldiphosphate + Geranyldiphosphate -> PPi + H+ + Farnesyldiphosphate  (cytosol)
   Genes: 1334191_._3_._peg_._554 or 1334191_._3_._peg_._554

8. Undecaprenyl diphosphate synthase, EC 2.5.1.31
   8 Isopentenyldiphosphate + Farnesyldiphosphate <-> 8 PPi + 8 H+ + Bactoprenyl diphosphate  (cytosol)
   Genes: 1334191_._3_._peg_._840

9. (R)-Mevalonate:NAD+ oxidoreductase (CoA-acetylating), EC 1.1.1.88
   2 NAD + CoA + Mevalonic acid <-> 2 NADH + 2 H+ + HMG-CoA  (cytosol)
   Genes: 1334191_._3_._peg_._1473

Genes: 1334191_._3_._peg_._1129, 1334191_._3_._peg_._646, 1334191_._3_._peg_._648, 1334191_._3_._peg_._649, 1334191_._3_._peg_._2225, 1334191_._3_._peg_._1473, 1334191_._3_._peg_._554, 1334191_._3_._peg_._647, 1334191_._3_._peg_._840

Subsystem: Terpenoid backbone biosynthesis